Glyoxylate and dicarboxylate metabolism in Taylorella equigenitalis 14/56
Subsystem of Path2Models BMID000000142279, a genome-scale metabolic model of Taylorella equigenitalis 14/56. It holds 11 reactions and 12 genes.
The model assigns no subsystems; reactions are grouped by the KEGG pathway of their KEGG reaction, so a group may be only a fragment of its pathway. Arrows are two-way because the pipeline did not curate directions.

- H2O + cis-aconitate(3-) <-> isocitrate(3-) in the intracellular. isocitrate hydro-lyase (cis-aconitate-forming) (EC 4.2.1.3), encoded by KUK_0483.
- H2O + cis-aconitate(3-) <-> citrate in the intracellular. citrate hydro-lyase (cis-aconitate-forming) (EC 4.2.1.3, 4.2.1.4), encoded by KUK_0483.
- H2O + acetyl-CoA(4-) + oxaloacetate <-> H(+) + CoA + citrate in the intracellular. acetyl-CoA:oxaloacetate C-acetyltransferase (thioester-hydrolysing) (EC 2.3.3.1, 2.3.3.3, 4.1.3.7), encoded by KUK_1300 or KUK_0903.
- H(+) + L-glutamine zwitterion + ADP + phosphate <-> NH4(+) + ATP + L-glutamate in the intracellular. L-Glutamate:ammonia ligase (ADP-forming) (EC 6.3.1.2), encoded by KUK_0240.
- glycine + (6S)-5,6,7,8-tetrahydrofolate + NAD(+) <-> NADH(2-) + CO(2) + NH4(+) + (6R)-5,10-methylenetetrahydrofolate in the intracellular. glycine synthase (EC 1.4.4.2, 1.8.1.4, 2.1.2.10), encoded by KUK_0939 or KUK_0940.
- (6R)-5,10-methylenetetrahydrofolate + H2O + glycine <-> L-serine + (6S)-5,6,7,8-tetrahydrofolate in the intracellular. 5,10-Methylenetetrahydrofolate:glycine hydroxymethyltransferase (EC 2.1.2.1), encoded by KUK_0292 or KUK_0940.
- L-serine + glyoxylate <-> glycine + 3-hydroxypyruvate in the intracellular. L-Serine:glyoxylate aminotransferase (EC 2.6.1.45), encoded by KUK_0292.
- H2O + 10-formyltetrahydrofolate(2-) <-> H(+) + formate + (6S)-5,6,7,8-tetrahydrofolate in the intracellular. 10-Formyltetrahydrofolate amidohydrolase (EC 3.5.1.10), encoded by KUK_0959.
- H(+) + NADH(2-) + oxaloacetate <-> NAD(+) + (S)-malate in the intracellular. (S)-malate:NAD+ oxidoreductase (EC 1.1.1.299, 1.1.1.37, 1.1.1.38), encoded by KUK_1306.
- H2O + 2-phosphonatoglycolate(3-) <-> glycolate + phosphate in the intracellular. 2-Phosphoglycolate phosphohydrolase (EC 3.1.3.18), encoded by KUK_0063 or KUK_0423.
- 2 H2O + dioxygen <-> 2 hydrogen peroxide in the intracellular. hydrogen-peroxide:hydrogen-peroxide oxidoreductase (EC 1.11.1.21, 1.11.1.6), encoded by KUK_0364.

Genes: KUK_0483, KUK_1300, KUK_0903, KUK_1306, KUK_0240, KUK_0292, KUK_0940, KUK_0959, KUK_0063, KUK_0423, KUK_0939, KUK_0364